modelKMX_SOD (edkerk/pcSecYeastSpecies): Reactions with no subsystem (part 72 of 106)
Organism: an organism or community that the file does not name
17127 reactions and 738 genes.

15026. r_KLMA_20681_peptide_translation
   1259 ATP + 2518 H2O + 1259 GTP + 39 Val-tRNA(Val) + 55 Ile-tRNA(Ile) + 76 Leu-tRNA(Leu) + 3 Trp-tRNA(Trp) + 7 Met-tRNA(Met) + 13 Cys-tRNA(Cys) + 10 His-tRNA(His) + 14 Tyr-tRNA(Tyr) + 40 Ala-tRNA(Ala) + 26 Asn-tRNA(Asn) + 17 Gln-tRNA(Gln) + 49 Gly-tRNA(Gly) + 19 Lys-tRNA(Lys) + 43 Phe-tRNA(Phe) + 43 Pro-tRNA(Pro) + 62 Ser-tRNA(Ser) + 40 Thr-tRNA(Thr) + 28 Asp-tRNA(Asp) + 25 s_0428 + 20 s_0748 -> 2518 H+ + 1259 ADP + 2518 phosphate + 1259 GDP + 39 tRNA(Val), cytoplasmic + 55 tRNA(Ile), cytoplasmic + 76 tRNA(Leu), cytoplasmic + 3 tRNA(Trp), cytoplasmic + 7 tRNA(Met), cytoplasmic + 13 tRNA(Cys), cytoplasmic + 10 tRNA(His), cytoplasmic + 14 tRNA(Tyr), cytoplasmic + 40 tRNA(Ala), cytoplasmic + 26 tRNA(Asn), cytoplasmic + 17 tRNA(Gln), cytoplasmic + 49 tRNA(Gly), cytoplasmic + 19 tRNA(Lys), cytoplasmic + 43 tRNA(Phe), cytoplasmic + 43 tRNA(Pro), cytoplasmic + 62 tRNA(Ser), cytoplasmic + 40 tRNA(Thr), cytoplasmic + 28 tRNA(Asp), cytoplasmic + KLMA 20681 peptide + 25 s_1583 + 20 s_1591  (cytoplasm)

15027. r_KLMA_20687_peptide_translation
   807 ATP + 1614 H2O + 807 GTP + 20 Val-tRNA(Val) + 35 Ile-tRNA(Ile) + 64 Leu-tRNA(Leu) + 9 Trp-tRNA(Trp) + 8 Met-tRNA(Met) + 7 Cys-tRNA(Cys) + 9 His-tRNA(His) + 24 Tyr-tRNA(Tyr) + 26 Ala-tRNA(Ala) + 20 Asn-tRNA(Asn) + 10 Gln-tRNA(Gln) + 17 Gly-tRNA(Gly) + 20 Lys-tRNA(Lys) + 41 Phe-tRNA(Phe) + 14 Pro-tRNA(Pro) + 22 Ser-tRNA(Ser) + 21 Thr-tRNA(Thr) + 12 Asp-tRNA(Asp) + 13 s_0428 + 11 s_0748 -> 1614 H+ + 807 ADP + 1614 phosphate + 807 GDP + 20 tRNA(Val), cytoplasmic + 35 tRNA(Ile), cytoplasmic + 64 tRNA(Leu), cytoplasmic + 9 tRNA(Trp), cytoplasmic + 8 tRNA(Met), cytoplasmic + 7 tRNA(Cys), cytoplasmic + 9 tRNA(His), cytoplasmic + 24 tRNA(Tyr), cytoplasmic + 26 tRNA(Ala), cytoplasmic + 20 tRNA(Asn), cytoplasmic + 10 tRNA(Gln), cytoplasmic + 17 tRNA(Gly), cytoplasmic + 20 tRNA(Lys), cytoplasmic + 41 tRNA(Phe), cytoplasmic + 14 tRNA(Pro), cytoplasmic + 22 tRNA(Ser), cytoplasmic + 21 tRNA(Thr), cytoplasmic + 12 tRNA(Asp), cytoplasmic + KLMA 20687 peptide + 13 s_1583 + 11 s_1591  (cytoplasm)

15028. r_KLMA_20690_peptide_translation
   1187 ATP + 2374 H2O + 1187 GTP + 55 Val-tRNA(Val) + 37 Ile-tRNA(Ile) + 77 Leu-tRNA(Leu) + 5 Trp-tRNA(Trp) + 8 Met-tRNA(Met) + 8 Cys-tRNA(Cys) + 10 His-tRNA(His) + 19 Tyr-tRNA(Tyr) + 48 Ala-tRNA(Ala) + 39 Asn-tRNA(Asn) + 16 Gln-tRNA(Gln) + 43 Gly-tRNA(Gly) + 19 Lys-tRNA(Lys) + 26 Phe-tRNA(Phe) + 30 Pro-tRNA(Pro) + 59 Ser-tRNA(Ser) + 35 Thr-tRNA(Thr) + 29 Asp-tRNA(Asp) + 14 s_0428 + 16 s_0748 -> 2374 H+ + 1187 ADP + 2374 phosphate + 1187 GDP + 55 tRNA(Val), cytoplasmic + 37 tRNA(Ile), cytoplasmic + 77 tRNA(Leu), cytoplasmic + 5 tRNA(Trp), cytoplasmic + 8 tRNA(Met), cytoplasmic + 8 tRNA(Cys), cytoplasmic + 10 tRNA(His), cytoplasmic + 19 tRNA(Tyr), cytoplasmic + 48 tRNA(Ala), cytoplasmic + 39 tRNA(Asn), cytoplasmic + 16 tRNA(Gln), cytoplasmic + 43 tRNA(Gly), cytoplasmic + 19 tRNA(Lys), cytoplasmic + 26 tRNA(Phe), cytoplasmic + 30 tRNA(Pro), cytoplasmic + 59 tRNA(Ser), cytoplasmic + 35 tRNA(Thr), cytoplasmic + 29 tRNA(Asp), cytoplasmic + KLMA 20690 peptide + 14 s_1583 + 16 s_1591  (cytoplasm)

15029. r_KLMA_20691_peptide_translation
   1361 ATP + 2722 H2O + 1361 GTP + 58 Val-tRNA(Val) + 43 Ile-tRNA(Ile) + 49 Leu-tRNA(Leu) + 2 Trp-tRNA(Trp) + 14 Met-tRNA(Met) + Cys-tRNA(Cys) + 8 His-tRNA(His) + 16 Tyr-tRNA(Tyr) + 67 Ala-tRNA(Ala) + 35 Asn-tRNA(Asn) + 23 Gln-tRNA(Gln) + 48 Gly-tRNA(Gly) + 56 Lys-tRNA(Lys) + 27 Phe-tRNA(Phe) + 17 Pro-tRNA(Pro) + 37 Ser-tRNA(Ser) + 43 Thr-tRNA(Thr) + 50 Asp-tRNA(Asp) + 23 s_0428 + 63 s_0748 -> 2722 H+ + 1361 ADP + 2722 phosphate + 1361 GDP + 58 tRNA(Val), cytoplasmic + 43 tRNA(Ile), cytoplasmic + 49 tRNA(Leu), cytoplasmic + 2 tRNA(Trp), cytoplasmic + 14 tRNA(Met), cytoplasmic + tRNA(Cys), cytoplasmic + 8 tRNA(His), cytoplasmic + 16 tRNA(Tyr), cytoplasmic + 67 tRNA(Ala), cytoplasmic + 35 tRNA(Asn), cytoplasmic + 23 tRNA(Gln), cytoplasmic + 48 tRNA(Gly), cytoplasmic + 56 tRNA(Lys), cytoplasmic + 27 tRNA(Phe), cytoplasmic + 17 tRNA(Pro), cytoplasmic + 37 tRNA(Ser), cytoplasmic + 43 tRNA(Thr), cytoplasmic + 50 tRNA(Asp), cytoplasmic + KLMA 20691 peptide + 23 s_1583 + 63 s_1591  (cytoplasm)

15030. r_KLMA_20722_peptide_translation
   885 ATP + 1770 H2O + 885 GTP + 28 Val-tRNA(Val) + 31 Ile-tRNA(Ile) + 54 Leu-tRNA(Leu) + 3 Trp-tRNA(Trp) + 11 Met-tRNA(Met) + 6 Cys-tRNA(Cys) + 13 His-tRNA(His) + 20 Tyr-tRNA(Tyr) + 28 Ala-tRNA(Ala) + 15 Asn-tRNA(Asn) + 16 Gln-tRNA(Gln) + 16 Gly-tRNA(Gly) + 39 Lys-tRNA(Lys) + 24 Phe-tRNA(Phe) + 15 Pro-tRNA(Pro) + 24 Ser-tRNA(Ser) + 20 Thr-tRNA(Thr) + 25 Asp-tRNA(Asp) + 15 s_0428 + 39 s_0748 -> 1770 H+ + 885 ADP + 1770 phosphate + 885 GDP + 28 tRNA(Val), cytoplasmic + 31 tRNA(Ile), cytoplasmic + 54 tRNA(Leu), cytoplasmic + 3 tRNA(Trp), cytoplasmic + 11 tRNA(Met), cytoplasmic + 6 tRNA(Cys), cytoplasmic + 13 tRNA(His), cytoplasmic + 20 tRNA(Tyr), cytoplasmic + 28 tRNA(Ala), cytoplasmic + 15 tRNA(Asn), cytoplasmic + 16 tRNA(Gln), cytoplasmic + 16 tRNA(Gly), cytoplasmic + 39 tRNA(Lys), cytoplasmic + 24 tRNA(Phe), cytoplasmic + 15 tRNA(Pro), cytoplasmic + 24 tRNA(Ser), cytoplasmic + 20 tRNA(Thr), cytoplasmic + 25 tRNA(Asp), cytoplasmic + KLMA 20722 peptide + 15 s_1583 + 39 s_1591  (cytoplasm)

15031. r_KLMA_20731_peptide_translation
   395 ATP + 790 H2O + 395 GTP + 10 Val-tRNA(Val) + 8 Ile-tRNA(Ile) + 13 Leu-tRNA(Leu) + 10 Met-tRNA(Met) + 5 Cys-tRNA(Cys) + His-tRNA(His) + 8 Tyr-tRNA(Tyr) + 20 Ala-tRNA(Ala) + 9 Asn-tRNA(Asn) + 10 Gln-tRNA(Gln) + 23 Gly-tRNA(Gly) + 12 Lys-tRNA(Lys) + 11 Phe-tRNA(Phe) + 13 Pro-tRNA(Pro) + 12 Ser-tRNA(Ser) + 9 Thr-tRNA(Thr) + 10 Asp-tRNA(Asp) + 5 s_0428 + 8 s_0748 -> 790 H+ + 395 ADP + 790 phosphate + 395 GDP + 10 tRNA(Val), cytoplasmic + 8 tRNA(Ile), cytoplasmic + 13 tRNA(Leu), cytoplasmic + 10 tRNA(Met), cytoplasmic + 5 tRNA(Cys), cytoplasmic + tRNA(His), cytoplasmic + 8 tRNA(Tyr), cytoplasmic + 20 tRNA(Ala), cytoplasmic + 9 tRNA(Asn), cytoplasmic + 10 tRNA(Gln), cytoplasmic + 23 tRNA(Gly), cytoplasmic + 12 tRNA(Lys), cytoplasmic + 11 tRNA(Phe), cytoplasmic + 13 tRNA(Pro), cytoplasmic + 12 tRNA(Ser), cytoplasmic + 9 tRNA(Thr), cytoplasmic + 10 tRNA(Asp), cytoplasmic + KLMA 20731 peptide + 5 s_1583 + 8 s_1591  (cytoplasm)

15032. r_KLMA_20734_peptide_translation
   2071 ATP + 4142 H2O + 2071 GTP + 58 Val-tRNA(Val) + 71 Ile-tRNA(Ile) + 120 Leu-tRNA(Leu) + 6 Trp-tRNA(Trp) + 14 Met-tRNA(Met) + 6 Cys-tRNA(Cys) + 19 His-tRNA(His) + 46 Tyr-tRNA(Tyr) + 45 Ala-tRNA(Ala) + 72 Asn-tRNA(Asn) + 40 Gln-tRNA(Gln) + 55 Gly-tRNA(Gly) + 83 Lys-tRNA(Lys) + 56 Phe-tRNA(Phe) + 35 Pro-tRNA(Pro) + 97 Ser-tRNA(Ser) + 55 Thr-tRNA(Thr) + 65 Asp-tRNA(Asp) + 29 s_0428 + 63 s_0748 -> 4142 H+ + 2071 ADP + 4142 phosphate + 2071 GDP + 58 tRNA(Val), cytoplasmic + 71 tRNA(Ile), cytoplasmic + 120 tRNA(Leu), cytoplasmic + 6 tRNA(Trp), cytoplasmic + 14 tRNA(Met), cytoplasmic + 6 tRNA(Cys), cytoplasmic + 19 tRNA(His), cytoplasmic + 46 tRNA(Tyr), cytoplasmic + 45 tRNA(Ala), cytoplasmic + 72 tRNA(Asn), cytoplasmic + 40 tRNA(Gln), cytoplasmic + 55 tRNA(Gly), cytoplasmic + 83 tRNA(Lys), cytoplasmic + 56 tRNA(Phe), cytoplasmic + 35 tRNA(Pro), cytoplasmic + 97 tRNA(Ser), cytoplasmic + 55 tRNA(Thr), cytoplasmic + 65 tRNA(Asp), cytoplasmic + KLMA 20734 peptide + 29 s_1583 + 63 s_1591  (cytoplasm)

15033. r_KLMA_20751_peptide_translation
   1037 ATP + 2074 H2O + 1037 GTP + 38 Val-tRNA(Val) + 21 Ile-tRNA(Ile) + 46 Leu-tRNA(Leu) + 8 Trp-tRNA(Trp) + 14 Met-tRNA(Met) + 7 Cys-tRNA(Cys) + 18 His-tRNA(His) + 18 Tyr-tRNA(Tyr) + 17 Ala-tRNA(Ala) + 35 Asn-tRNA(Asn) + 22 Gln-tRNA(Gln) + 33 Gly-tRNA(Gly) + 33 Lys-tRNA(Lys) + 28 Phe-tRNA(Phe) + 29 Pro-tRNA(Pro) + 40 Ser-tRNA(Ser) + 29 Thr-tRNA(Thr) + 25 Asp-tRNA(Asp) + 25 s_0428 + 32 s_0748 -> 2074 H+ + 1037 ADP + 2074 phosphate + 1037 GDP + 38 tRNA(Val), cytoplasmic + 21 tRNA(Ile), cytoplasmic + 46 tRNA(Leu), cytoplasmic + 8 tRNA(Trp), cytoplasmic + 14 tRNA(Met), cytoplasmic + 7 tRNA(Cys), cytoplasmic + 18 tRNA(His), cytoplasmic + 18 tRNA(Tyr), cytoplasmic + 17 tRNA(Ala), cytoplasmic + 35 tRNA(Asn), cytoplasmic + 22 tRNA(Gln), cytoplasmic + 33 tRNA(Gly), cytoplasmic + 33 tRNA(Lys), cytoplasmic + 28 tRNA(Phe), cytoplasmic + 29 tRNA(Pro), cytoplasmic + 40 tRNA(Ser), cytoplasmic + 29 tRNA(Thr), cytoplasmic + 25 tRNA(Asp), cytoplasmic + KLMA 20751 peptide + 25 s_1583 + 32 s_1591  (cytoplasm)

15034. r_KLMA_20752_peptide_translation
   643 ATP + 1286 H2O + 643 GTP + 29 Val-tRNA(Val) + 16 Ile-tRNA(Ile) + 31 Leu-tRNA(Leu) + 3 Trp-tRNA(Trp) + 9 Met-tRNA(Met) + 16 Cys-tRNA(Cys) + 6 His-tRNA(His) + 10 Tyr-tRNA(Tyr) + 21 Ala-tRNA(Ala) + 14 Asn-tRNA(Asn) + 10 Gln-tRNA(Gln) + 18 Gly-tRNA(Gly) + 19 Lys-tRNA(Lys) + 4 Phe-tRNA(Phe) + 9 Pro-tRNA(Pro) + 22 Ser-tRNA(Ser) + 17 Thr-tRNA(Thr) + 22 Asp-tRNA(Asp) + 24 s_0428 + 21 s_0748 -> 1286 H+ + 643 ADP + 1286 phosphate + 643 GDP + 29 tRNA(Val), cytoplasmic + 16 tRNA(Ile), cytoplasmic + 31 tRNA(Leu), cytoplasmic + 3 tRNA(Trp), cytoplasmic + 9 tRNA(Met), cytoplasmic + 16 tRNA(Cys), cytoplasmic + 6 tRNA(His), cytoplasmic + 10 tRNA(Tyr), cytoplasmic + 21 tRNA(Ala), cytoplasmic + 14 tRNA(Asn), cytoplasmic + 10 tRNA(Gln), cytoplasmic + 18 tRNA(Gly), cytoplasmic + 19 tRNA(Lys), cytoplasmic + 4 tRNA(Phe), cytoplasmic + 9 tRNA(Pro), cytoplasmic + 22 tRNA(Ser), cytoplasmic + 17 tRNA(Thr), cytoplasmic + 22 tRNA(Asp), cytoplasmic + KLMA 20752 peptide + 24 s_1583 + 21 s_1591  (cytoplasm)

15035. r_KLMA_20753_peptide_translation
   529 ATP + 1058 H2O + 529 GTP + 15 Val-tRNA(Val) + 18 Ile-tRNA(Ile) + 27 Leu-tRNA(Leu) + 2 Trp-tRNA(Trp) + 5 Met-tRNA(Met) + 5 Cys-tRNA(Cys) + 5 His-tRNA(His) + 6 Tyr-tRNA(Tyr) + 12 Ala-tRNA(Ala) + 13 Asn-tRNA(Asn) + 11 Gln-tRNA(Gln) + 18 Gly-tRNA(Gly) + 20 Lys-tRNA(Lys) + 14 Phe-tRNA(Phe) + 21 Pro-tRNA(Pro) + 18 Ser-tRNA(Ser) + 14 Thr-tRNA(Thr) + 15 Asp-tRNA(Asp) + 8 s_0428 + 17 s_0748 -> 1058 H+ + 529 ADP + 1058 phosphate + 529 GDP + 15 tRNA(Val), cytoplasmic + 18 tRNA(Ile), cytoplasmic + 27 tRNA(Leu), cytoplasmic + 2 tRNA(Trp), cytoplasmic + 5 tRNA(Met), cytoplasmic + 5 tRNA(Cys), cytoplasmic + 5 tRNA(His), cytoplasmic + 6 tRNA(Tyr), cytoplasmic + 12 tRNA(Ala), cytoplasmic + 13 tRNA(Asn), cytoplasmic + 11 tRNA(Gln), cytoplasmic + 18 tRNA(Gly), cytoplasmic + 20 tRNA(Lys), cytoplasmic + 14 tRNA(Phe), cytoplasmic + 21 tRNA(Pro), cytoplasmic + 18 tRNA(Ser), cytoplasmic + 14 tRNA(Thr), cytoplasmic + 15 tRNA(Asp), cytoplasmic + KLMA 20753 peptide + 8 s_1583 + 17 s_1591  (cytoplasm)

15036. r_KLMA_20766_peptide_translation
   989 ATP + 1978 H2O + 989 GTP + 33 Val-tRNA(Val) + 35 Ile-tRNA(Ile) + 48 Leu-tRNA(Leu) + 19 Trp-tRNA(Trp) + 15 Met-tRNA(Met) + 12 Cys-tRNA(Cys) + 11 His-tRNA(His) + 14 Tyr-tRNA(Tyr) + 49 Ala-tRNA(Ala) + 17 Asn-tRNA(Asn) + 7 Gln-tRNA(Gln) + 55 Gly-tRNA(Gly) + 16 Lys-tRNA(Lys) + 24 Phe-tRNA(Phe) + 23 Pro-tRNA(Pro) + 31 Ser-tRNA(Ser) + 38 Thr-tRNA(Thr) + 18 Asp-tRNA(Asp) + 13 s_0428 + 16 s_0748 -> 1978 H+ + 989 ADP + 1978 phosphate + 989 GDP + 33 tRNA(Val), cytoplasmic + 35 tRNA(Ile), cytoplasmic + 48 tRNA(Leu), cytoplasmic + 19 tRNA(Trp), cytoplasmic + 15 tRNA(Met), cytoplasmic + 12 tRNA(Cys), cytoplasmic + 11 tRNA(His), cytoplasmic + 14 tRNA(Tyr), cytoplasmic + 49 tRNA(Ala), cytoplasmic + 17 tRNA(Asn), cytoplasmic + 7 tRNA(Gln), cytoplasmic + 55 tRNA(Gly), cytoplasmic + 16 tRNA(Lys), cytoplasmic + 24 tRNA(Phe), cytoplasmic + 23 tRNA(Pro), cytoplasmic + 31 tRNA(Ser), cytoplasmic + 38 tRNA(Thr), cytoplasmic + 18 tRNA(Asp), cytoplasmic + KLMA 20766 peptide + 13 s_1583 + 16 s_1591  (cytoplasm)

15037. r_KLMA_20768_peptide_translation
   313 ATP + 626 H2O + 313 GTP + 15 Val-tRNA(Val) + 12 Ile-tRNA(Ile) + 12 Leu-tRNA(Leu) + Trp-tRNA(Trp) + 5 Met-tRNA(Met) + 5 Cys-tRNA(Cys) + 5 His-tRNA(His) + 7 Tyr-tRNA(Tyr) + 8 Ala-tRNA(Ala) + 4 Asn-tRNA(Asn) + 5 Gln-tRNA(Gln) + 15 Gly-tRNA(Gly) + 15 Lys-tRNA(Lys) + 4 Phe-tRNA(Phe) + Pro-tRNA(Pro) + 9 Ser-tRNA(Ser) + 6 Thr-tRNA(Thr) + 9 Asp-tRNA(Asp) + 6 s_0428 + 12 s_0748 -> 626 H+ + 313 ADP + 626 phosphate + 313 GDP + 15 tRNA(Val), cytoplasmic + 12 tRNA(Ile), cytoplasmic + 12 tRNA(Leu), cytoplasmic + tRNA(Trp), cytoplasmic + 5 tRNA(Met), cytoplasmic + 5 tRNA(Cys), cytoplasmic + 5 tRNA(His), cytoplasmic + 7 tRNA(Tyr), cytoplasmic + 8 tRNA(Ala), cytoplasmic + 4 tRNA(Asn), cytoplasmic + 5 tRNA(Gln), cytoplasmic + 15 tRNA(Gly), cytoplasmic + 15 tRNA(Lys), cytoplasmic + 4 tRNA(Phe), cytoplasmic + tRNA(Pro), cytoplasmic + 9 tRNA(Ser), cytoplasmic + 6 tRNA(Thr), cytoplasmic + 9 tRNA(Asp), cytoplasmic + KLMA 20768 peptide + 6 s_1583 + 12 s_1591  (cytoplasm)

15038. r_KLMA_20774_peptide_translation
   733 ATP + 1466 H2O + 733 GTP + 22 Val-tRNA(Val) + 20 Ile-tRNA(Ile) + 37 Leu-tRNA(Leu) + 5 Trp-tRNA(Trp) + 5 Met-tRNA(Met) + 4 Cys-tRNA(Cys) + 8 His-tRNA(His) + 20 Tyr-tRNA(Tyr) + 19 Ala-tRNA(Ala) + 10 Asn-tRNA(Asn) + 13 Gln-tRNA(Gln) + 32 Gly-tRNA(Gly) + 23 Lys-tRNA(Lys) + 15 Phe-tRNA(Phe) + 19 Pro-tRNA(Pro) + 26 Ser-tRNA(Ser) + 18 Thr-tRNA(Thr) + 22 Asp-tRNA(Asp) + 24 s_0428 + 24 s_0748 -> 1466 H+ + 733 ADP + 1466 phosphate + 733 GDP + 22 tRNA(Val), cytoplasmic + 20 tRNA(Ile), cytoplasmic + 37 tRNA(Leu), cytoplasmic + 5 tRNA(Trp), cytoplasmic + 5 tRNA(Met), cytoplasmic + 4 tRNA(Cys), cytoplasmic + 8 tRNA(His), cytoplasmic + 20 tRNA(Tyr), cytoplasmic + 19 tRNA(Ala), cytoplasmic + 10 tRNA(Asn), cytoplasmic + 13 tRNA(Gln), cytoplasmic + 32 tRNA(Gly), cytoplasmic + 23 tRNA(Lys), cytoplasmic + 15 tRNA(Phe), cytoplasmic + 19 tRNA(Pro), cytoplasmic + 26 tRNA(Ser), cytoplasmic + 18 tRNA(Thr), cytoplasmic + 22 tRNA(Asp), cytoplasmic + KLMA 20774 peptide + 24 s_1583 + 24 s_1591  (cytoplasm)

15039. r_KLMA_20779_peptide_translation
   455 ATP + 910 H2O + 455 GTP + 13 Val-tRNA(Val) + 10 Ile-tRNA(Ile) + 26 Leu-tRNA(Leu) + 3 Trp-tRNA(Trp) + 6 Met-tRNA(Met) + 5 Cys-tRNA(Cys) + 4 His-tRNA(His) + 7 Tyr-tRNA(Tyr) + 10 Ala-tRNA(Ala) + 7 Asn-tRNA(Asn) + 11 Gln-tRNA(Gln) + 12 Gly-tRNA(Gly) + 17 Lys-tRNA(Lys) + 9 Phe-tRNA(Phe) + 18 Pro-tRNA(Pro) + 16 Ser-tRNA(Ser) + 15 Thr-tRNA(Thr) + 14 Asp-tRNA(Asp) + 11 s_0428 + 13 s_0748 -> 910 H+ + 455 ADP + 910 phosphate + 455 GDP + 13 tRNA(Val), cytoplasmic + 10 tRNA(Ile), cytoplasmic + 26 tRNA(Leu), cytoplasmic + 3 tRNA(Trp), cytoplasmic + 6 tRNA(Met), cytoplasmic + 5 tRNA(Cys), cytoplasmic + 4 tRNA(His), cytoplasmic + 7 tRNA(Tyr), cytoplasmic + 10 tRNA(Ala), cytoplasmic + 7 tRNA(Asn), cytoplasmic + 11 tRNA(Gln), cytoplasmic + 12 tRNA(Gly), cytoplasmic + 17 tRNA(Lys), cytoplasmic + 9 tRNA(Phe), cytoplasmic + 18 tRNA(Pro), cytoplasmic + 16 tRNA(Ser), cytoplasmic + 15 tRNA(Thr), cytoplasmic + 14 tRNA(Asp), cytoplasmic + KLMA 20779 peptide + 11 s_1583 + 13 s_1591  (cytoplasm)

15040. r_KLMA_20781_peptide_translation
   1395 ATP + 2790 H2O + 1395 GTP + 48 Val-tRNA(Val) + 31 Ile-tRNA(Ile) + 62 Leu-tRNA(Leu) + 13 Trp-tRNA(Trp) + 14 Met-tRNA(Met) + 9 Cys-tRNA(Cys) + 21 His-tRNA(His) + 26 Tyr-tRNA(Tyr) + 38 Ala-tRNA(Ala) + 26 Asn-tRNA(Asn) + 26 Gln-tRNA(Gln) + 65 Gly-tRNA(Gly) + 47 Lys-tRNA(Lys) + 35 Phe-tRNA(Phe) + 34 Pro-tRNA(Pro) + 40 Ser-tRNA(Ser) + 42 Thr-tRNA(Thr) + 46 Asp-tRNA(Asp) + 29 s_0428 + 45 s_0748 -> 2790 H+ + 1395 ADP + 2790 phosphate + 1395 GDP + 48 tRNA(Val), cytoplasmic + 31 tRNA(Ile), cytoplasmic + 62 tRNA(Leu), cytoplasmic + 13 tRNA(Trp), cytoplasmic + 14 tRNA(Met), cytoplasmic + 9 tRNA(Cys), cytoplasmic + 21 tRNA(His), cytoplasmic + 26 tRNA(Tyr), cytoplasmic + 38 tRNA(Ala), cytoplasmic + 26 tRNA(Asn), cytoplasmic + 26 tRNA(Gln), cytoplasmic + 65 tRNA(Gly), cytoplasmic + 47 tRNA(Lys), cytoplasmic + 35 tRNA(Phe), cytoplasmic + 34 tRNA(Pro), cytoplasmic + 40 tRNA(Ser), cytoplasmic + 42 tRNA(Thr), cytoplasmic + 46 tRNA(Asp), cytoplasmic + KLMA 20781 peptide + 29 s_1583 + 45 s_1591  (cytoplasm)

15041. r_KLMA_20795_peptide_translation
   599 ATP + 1198 H2O + 599 GTP + 31 Val-tRNA(Val) + 18 Ile-tRNA(Ile) + 25 Leu-tRNA(Leu) + 4 Trp-tRNA(Trp) + 11 Met-tRNA(Met) + 3 Cys-tRNA(Cys) + 3 His-tRNA(His) + 10 Tyr-tRNA(Tyr) + 20 Ala-tRNA(Ala) + 7 Asn-tRNA(Asn) + 14 Gln-tRNA(Gln) + 30 Gly-tRNA(Gly) + 24 Lys-tRNA(Lys) + 17 Phe-tRNA(Phe) + 14 Pro-tRNA(Pro) + 21 Ser-tRNA(Ser) + 15 Thr-tRNA(Thr) + 9 Asp-tRNA(Asp) + 11 s_0428 + 12 s_0748 -> 1198 H+ + 599 ADP + 1198 phosphate + 599 GDP + 31 tRNA(Val), cytoplasmic + 18 tRNA(Ile), cytoplasmic + 25 tRNA(Leu), cytoplasmic + 4 tRNA(Trp), cytoplasmic + 11 tRNA(Met), cytoplasmic + 3 tRNA(Cys), cytoplasmic + 3 tRNA(His), cytoplasmic + 10 tRNA(Tyr), cytoplasmic + 20 tRNA(Ala), cytoplasmic + 7 tRNA(Asn), cytoplasmic + 14 tRNA(Gln), cytoplasmic + 30 tRNA(Gly), cytoplasmic + 24 tRNA(Lys), cytoplasmic + 17 tRNA(Phe), cytoplasmic + 14 tRNA(Pro), cytoplasmic + 21 tRNA(Ser), cytoplasmic + 15 tRNA(Thr), cytoplasmic + 9 tRNA(Asp), cytoplasmic + KLMA 20795 peptide + 11 s_1583 + 12 s_1591  (cytoplasm)

15042. r_KLMA_20796_peptide_translation
   639 ATP + 1278 H2O + 639 GTP + 16 Val-tRNA(Val) + 20 Ile-tRNA(Ile) + 36 Leu-tRNA(Leu) + 4 Trp-tRNA(Trp) + 7 Met-tRNA(Met) + 7 Cys-tRNA(Cys) + 9 His-tRNA(His) + 9 Tyr-tRNA(Tyr) + 17 Ala-tRNA(Ala) + 36 Asn-tRNA(Asn) + 11 Gln-tRNA(Gln) + 15 Gly-tRNA(Gly) + 24 Lys-tRNA(Lys) + 15 Phe-tRNA(Phe) + 9 Pro-tRNA(Pro) + 28 Ser-tRNA(Ser) + 12 Thr-tRNA(Thr) + 15 Asp-tRNA(Asp) + 10 s_0428 + 19 s_0748 -> 1278 H+ + 639 ADP + 1278 phosphate + 639 GDP + 16 tRNA(Val), cytoplasmic + 20 tRNA(Ile), cytoplasmic + 36 tRNA(Leu), cytoplasmic + 4 tRNA(Trp), cytoplasmic + 7 tRNA(Met), cytoplasmic + 7 tRNA(Cys), cytoplasmic + 9 tRNA(His), cytoplasmic + 9 tRNA(Tyr), cytoplasmic + 17 tRNA(Ala), cytoplasmic + 36 tRNA(Asn), cytoplasmic + 11 tRNA(Gln), cytoplasmic + 15 tRNA(Gly), cytoplasmic + 24 tRNA(Lys), cytoplasmic + 15 tRNA(Phe), cytoplasmic + 9 tRNA(Pro), cytoplasmic + 28 tRNA(Ser), cytoplasmic + 12 tRNA(Thr), cytoplasmic + 15 tRNA(Asp), cytoplasmic + KLMA 20796 peptide + 10 s_1583 + 19 s_1591  (cytoplasm)

15043. r_KLMA_20798_peptide_translation
   485 ATP + 970 H2O + 485 GTP + 17 Val-tRNA(Val) + 17 Ile-tRNA(Ile) + 12 Leu-tRNA(Leu) + Trp-tRNA(Trp) + 6 Met-tRNA(Met) + 3 Cys-tRNA(Cys) + 2 His-tRNA(His) + 12 Tyr-tRNA(Tyr) + 24 Ala-tRNA(Ala) + 7 Asn-tRNA(Asn) + 7 Gln-tRNA(Gln) + 9 Gly-tRNA(Gly) + 18 Lys-tRNA(Lys) + 19 Phe-tRNA(Phe) + 14 Pro-tRNA(Pro) + 11 Ser-tRNA(Ser) + 16 Thr-tRNA(Thr) + 16 Asp-tRNA(Asp) + 17 s_0428 + 14 s_0748 -> 970 H+ + 485 ADP + 970 phosphate + 485 GDP + 17 tRNA(Val), cytoplasmic + 17 tRNA(Ile), cytoplasmic + 12 tRNA(Leu), cytoplasmic + tRNA(Trp), cytoplasmic + 6 tRNA(Met), cytoplasmic + 3 tRNA(Cys), cytoplasmic + 2 tRNA(His), cytoplasmic + 12 tRNA(Tyr), cytoplasmic + 24 tRNA(Ala), cytoplasmic + 7 tRNA(Asn), cytoplasmic + 7 tRNA(Gln), cytoplasmic + 9 tRNA(Gly), cytoplasmic + 18 tRNA(Lys), cytoplasmic + 19 tRNA(Phe), cytoplasmic + 14 tRNA(Pro), cytoplasmic + 11 tRNA(Ser), cytoplasmic + 16 tRNA(Thr), cytoplasmic + 16 tRNA(Asp), cytoplasmic + KLMA 20798 peptide + 17 s_1583 + 14 s_1591  (cytoplasm)

15044. r_KLMA_20808_peptide_translation
   1627 ATP + 3254 H2O + 1627 GTP + 50 Val-tRNA(Val) + 45 Ile-tRNA(Ile) + 100 Leu-tRNA(Leu) + 4 Trp-tRNA(Trp) + 15 Met-tRNA(Met) + 6 Cys-tRNA(Cys) + 7 His-tRNA(His) + 18 Tyr-tRNA(Tyr) + 49 Ala-tRNA(Ala) + 47 Asn-tRNA(Asn) + 38 Gln-tRNA(Gln) + 35 Gly-tRNA(Gly) + 73 Lys-tRNA(Lys) + 31 Phe-tRNA(Phe) + 22 Pro-tRNA(Pro) + 72 Ser-tRNA(Ser) + 40 Thr-tRNA(Thr) + 65 Asp-tRNA(Asp) + 35 s_0428 + 61 s_0748 -> 3254 H+ + 1627 ADP + 3254 phosphate + 1627 GDP + 50 tRNA(Val), cytoplasmic + 45 tRNA(Ile), cytoplasmic + 100 tRNA(Leu), cytoplasmic + 4 tRNA(Trp), cytoplasmic + 15 tRNA(Met), cytoplasmic + 6 tRNA(Cys), cytoplasmic + 7 tRNA(His), cytoplasmic + 18 tRNA(Tyr), cytoplasmic + 49 tRNA(Ala), cytoplasmic + 47 tRNA(Asn), cytoplasmic + 38 tRNA(Gln), cytoplasmic + 35 tRNA(Gly), cytoplasmic + 73 tRNA(Lys), cytoplasmic + 31 tRNA(Phe), cytoplasmic + 22 tRNA(Pro), cytoplasmic + 72 tRNA(Ser), cytoplasmic + 40 tRNA(Thr), cytoplasmic + 65 tRNA(Asp), cytoplasmic + KLMA 20808 peptide + 35 s_1583 + 61 s_1591  (cytoplasm)

15045. r_KLMA_20811_peptide_translation
   857 ATP + 1714 H2O + 857 GTP + 25 Val-tRNA(Val) + 30 Ile-tRNA(Ile) + 35 Leu-tRNA(Leu) + 7 Trp-tRNA(Trp) + 11 Met-tRNA(Met) + Cys-tRNA(Cys) + 10 His-tRNA(His) + 22 Tyr-tRNA(Tyr) + 30 Ala-tRNA(Ala) + 24 Asn-tRNA(Asn) + 8 Gln-tRNA(Gln) + 25 Gly-tRNA(Gly) + 40 Lys-tRNA(Lys) + 23 Phe-tRNA(Phe) + 16 Pro-tRNA(Pro) + 23 Ser-tRNA(Ser) + 24 Thr-tRNA(Thr) + 24 Asp-tRNA(Asp) + 14 s_0428 + 36 s_0748 -> 1714 H+ + 857 ADP + 1714 phosphate + 857 GDP + 25 tRNA(Val), cytoplasmic + 30 tRNA(Ile), cytoplasmic + 35 tRNA(Leu), cytoplasmic + 7 tRNA(Trp), cytoplasmic + 11 tRNA(Met), cytoplasmic + tRNA(Cys), cytoplasmic + 10 tRNA(His), cytoplasmic + 22 tRNA(Tyr), cytoplasmic + 30 tRNA(Ala), cytoplasmic + 24 tRNA(Asn), cytoplasmic + 8 tRNA(Gln), cytoplasmic + 25 tRNA(Gly), cytoplasmic + 40 tRNA(Lys), cytoplasmic + 23 tRNA(Phe), cytoplasmic + 16 tRNA(Pro), cytoplasmic + 23 tRNA(Ser), cytoplasmic + 24 tRNA(Thr), cytoplasmic + 24 tRNA(Asp), cytoplasmic + KLMA 20811 peptide + 14 s_1583 + 36 s_1591  (cytoplasm)

15046. r_KLMA_20817_peptide_translation
   1129 ATP + 2258 H2O + 1129 GTP + 35 Val-tRNA(Val) + 49 Ile-tRNA(Ile) + 75 Leu-tRNA(Leu) + 4 Trp-tRNA(Trp) + 6 Met-tRNA(Met) + 3 Cys-tRNA(Cys) + 16 His-tRNA(His) + 24 Tyr-tRNA(Tyr) + 9 Ala-tRNA(Ala) + 35 Asn-tRNA(Asn) + 16 Gln-tRNA(Gln) + 23 Gly-tRNA(Gly) + 45 Lys-tRNA(Lys) + 17 Phe-tRNA(Phe) + 27 Pro-tRNA(Pro) + 58 Ser-tRNA(Ser) + 29 Thr-tRNA(Thr) + 37 Asp-tRNA(Asp) + 27 s_0428 + 29 s_0748 -> 2258 H+ + 1129 ADP + 2258 phosphate + 1129 GDP + 35 tRNA(Val), cytoplasmic + 49 tRNA(Ile), cytoplasmic + 75 tRNA(Leu), cytoplasmic + 4 tRNA(Trp), cytoplasmic + 6 tRNA(Met), cytoplasmic + 3 tRNA(Cys), cytoplasmic + 16 tRNA(His), cytoplasmic + 24 tRNA(Tyr), cytoplasmic + 9 tRNA(Ala), cytoplasmic + 35 tRNA(Asn), cytoplasmic + 16 tRNA(Gln), cytoplasmic + 23 tRNA(Gly), cytoplasmic + 45 tRNA(Lys), cytoplasmic + 17 tRNA(Phe), cytoplasmic + 27 tRNA(Pro), cytoplasmic + 58 tRNA(Ser), cytoplasmic + 29 tRNA(Thr), cytoplasmic + 37 tRNA(Asp), cytoplasmic + KLMA 20817 peptide + 27 s_1583 + 29 s_1591  (cytoplasm)

15047. r_KLMA_20826_peptide_translation
   1023 ATP + 2046 H2O + 1023 GTP + 35 Val-tRNA(Val) + 37 Ile-tRNA(Ile) + 48 Leu-tRNA(Leu) + 17 Trp-tRNA(Trp) + 20 Met-tRNA(Met) + 9 Cys-tRNA(Cys) + 9 His-tRNA(His) + 23 Tyr-tRNA(Tyr) + 32 Ala-tRNA(Ala) + 23 Asn-tRNA(Asn) + 13 Gln-tRNA(Gln) + 35 Gly-tRNA(Gly) + 29 Lys-tRNA(Lys) + 27 Phe-tRNA(Phe) + 15 Pro-tRNA(Pro) + 54 Ser-tRNA(Ser) + 28 Thr-tRNA(Thr) + 18 Asp-tRNA(Asp) + 17 s_0428 + 22 s_0748 -> 2046 H+ + 1023 ADP + 2046 phosphate + 1023 GDP + 35 tRNA(Val), cytoplasmic + 37 tRNA(Ile), cytoplasmic + 48 tRNA(Leu), cytoplasmic + 17 tRNA(Trp), cytoplasmic + 20 tRNA(Met), cytoplasmic + 9 tRNA(Cys), cytoplasmic + 9 tRNA(His), cytoplasmic + 23 tRNA(Tyr), cytoplasmic + 32 tRNA(Ala), cytoplasmic + 23 tRNA(Asn), cytoplasmic + 13 tRNA(Gln), cytoplasmic + 35 tRNA(Gly), cytoplasmic + 29 tRNA(Lys), cytoplasmic + 27 tRNA(Phe), cytoplasmic + 15 tRNA(Pro), cytoplasmic + 54 tRNA(Ser), cytoplasmic + 28 tRNA(Thr), cytoplasmic + 18 tRNA(Asp), cytoplasmic + KLMA 20826 peptide + 17 s_1583 + 22 s_1591  (cytoplasm)

15048. r_KLMA_20827_peptide_translation
   1117 ATP + 2234 H2O + 1117 GTP + 39 Val-tRNA(Val) + 27 Ile-tRNA(Ile) + 50 Leu-tRNA(Leu) + 10 Trp-tRNA(Trp) + 17 Met-tRNA(Met) + 13 Cys-tRNA(Cys) + 9 His-tRNA(His) + 19 Tyr-tRNA(Tyr) + 30 Ala-tRNA(Ala) + 27 Asn-tRNA(Asn) + 12 Gln-tRNA(Gln) + 45 Gly-tRNA(Gly) + 37 Lys-tRNA(Lys) + 26 Phe-tRNA(Phe) + 34 Pro-tRNA(Pro) + 39 Ser-tRNA(Ser) + 37 Thr-tRNA(Thr) + 27 Asp-tRNA(Asp) + 18 s_0428 + 42 s_0748 -> 2234 H+ + 1117 ADP + 2234 phosphate + 1117 GDP + 39 tRNA(Val), cytoplasmic + 27 tRNA(Ile), cytoplasmic + 50 tRNA(Leu), cytoplasmic + 10 tRNA(Trp), cytoplasmic + 17 tRNA(Met), cytoplasmic + 13 tRNA(Cys), cytoplasmic + 9 tRNA(His), cytoplasmic + 19 tRNA(Tyr), cytoplasmic + 30 tRNA(Ala), cytoplasmic + 27 tRNA(Asn), cytoplasmic + 12 tRNA(Gln), cytoplasmic + 45 tRNA(Gly), cytoplasmic + 37 tRNA(Lys), cytoplasmic + 26 tRNA(Phe), cytoplasmic + 34 tRNA(Pro), cytoplasmic + 39 tRNA(Ser), cytoplasmic + 37 tRNA(Thr), cytoplasmic + 27 tRNA(Asp), cytoplasmic + KLMA 20827 peptide + 18 s_1583 + 42 s_1591  (cytoplasm)

15049. r_KLMA_20829_peptide_translation
   945 ATP + 1890 H2O + 945 GTP + 16 Val-tRNA(Val) + 19 Ile-tRNA(Ile) + 58 Leu-tRNA(Leu) + 6 Trp-tRNA(Trp) + 4 Met-tRNA(Met) + 8 Cys-tRNA(Cys) + 12 His-tRNA(His) + 30 Tyr-tRNA(Tyr) + 23 Ala-tRNA(Ala) + 36 Asn-tRNA(Asn) + 19 Gln-tRNA(Gln) + 26 Gly-tRNA(Gly) + 23 Lys-tRNA(Lys) + 25 Phe-tRNA(Phe) + 17 Pro-tRNA(Pro) + 45 Ser-tRNA(Ser) + 29 Thr-tRNA(Thr) + 26 Asp-tRNA(Asp) + 16 s_0428 + 34 s_0748 -> 1890 H+ + 945 ADP + 1890 phosphate + 945 GDP + 16 tRNA(Val), cytoplasmic + 19 tRNA(Ile), cytoplasmic + 58 tRNA(Leu), cytoplasmic + 6 tRNA(Trp), cytoplasmic + 4 tRNA(Met), cytoplasmic + 8 tRNA(Cys), cytoplasmic + 12 tRNA(His), cytoplasmic + 30 tRNA(Tyr), cytoplasmic + 23 tRNA(Ala), cytoplasmic + 36 tRNA(Asn), cytoplasmic + 19 tRNA(Gln), cytoplasmic + 26 tRNA(Gly), cytoplasmic + 23 tRNA(Lys), cytoplasmic + 25 tRNA(Phe), cytoplasmic + 17 tRNA(Pro), cytoplasmic + 45 tRNA(Ser), cytoplasmic + 29 tRNA(Thr), cytoplasmic + 26 tRNA(Asp), cytoplasmic + KLMA 20829 peptide + 16 s_1583 + 34 s_1591  (cytoplasm)

15050. r_KLMA_20830_peptide_translation
   1163 ATP + 2326 H2O + 1163 GTP + 42 Val-tRNA(Val) + 41 Ile-tRNA(Ile) + 44 Leu-tRNA(Leu) + 7 Trp-tRNA(Trp) + 21 Met-tRNA(Met) + 11 Cys-tRNA(Cys) + 10 His-tRNA(His) + 30 Tyr-tRNA(Tyr) + 46 Ala-tRNA(Ala) + 28 Asn-tRNA(Asn) + 14 Gln-tRNA(Gln) + 42 Gly-tRNA(Gly) + 31 Lys-tRNA(Lys) + 43 Phe-tRNA(Phe) + 24 Pro-tRNA(Pro) + 53 Ser-tRNA(Ser) + 27 Thr-tRNA(Thr) + 18 Asp-tRNA(Asp) + 24 s_0428 + 25 s_0748 -> 2326 H+ + 1163 ADP + 2326 phosphate + 1163 GDP + 42 tRNA(Val), cytoplasmic + 41 tRNA(Ile), cytoplasmic + 44 tRNA(Leu), cytoplasmic + 7 tRNA(Trp), cytoplasmic + 21 tRNA(Met), cytoplasmic + 11 tRNA(Cys), cytoplasmic + 10 tRNA(His), cytoplasmic + 30 tRNA(Tyr), cytoplasmic + 46 tRNA(Ala), cytoplasmic + 28 tRNA(Asn), cytoplasmic + 14 tRNA(Gln), cytoplasmic + 42 tRNA(Gly), cytoplasmic + 31 tRNA(Lys), cytoplasmic + 43 tRNA(Phe), cytoplasmic + 24 tRNA(Pro), cytoplasmic + 53 tRNA(Ser), cytoplasmic + 27 tRNA(Thr), cytoplasmic + 18 tRNA(Asp), cytoplasmic + KLMA 20830 peptide + 24 s_1583 + 25 s_1591  (cytoplasm)

15051. r_KLMA_20831_peptide_translation
   979 ATP + 1958 H2O + 979 GTP + 27 Val-tRNA(Val) + 41 Ile-tRNA(Ile) + 48 Leu-tRNA(Leu) + 5 Trp-tRNA(Trp) + 21 Met-tRNA(Met) + 12 Cys-tRNA(Cys) + 14 His-tRNA(His) + 17 Tyr-tRNA(Tyr) + 36 Ala-tRNA(Ala) + 25 Asn-tRNA(Asn) + 16 Gln-tRNA(Gln) + 34 Gly-tRNA(Gly) + 32 Lys-tRNA(Lys) + 22 Phe-tRNA(Phe) + 21 Pro-tRNA(Pro) + 28 Ser-tRNA(Ser) + 24 Thr-tRNA(Thr) + 27 Asp-tRNA(Asp) + 14 s_0428 + 25 s_0748 -> 1958 H+ + 979 ADP + 1958 phosphate + 979 GDP + 27 tRNA(Val), cytoplasmic + 41 tRNA(Ile), cytoplasmic + 48 tRNA(Leu), cytoplasmic + 5 tRNA(Trp), cytoplasmic + 21 tRNA(Met), cytoplasmic + 12 tRNA(Cys), cytoplasmic + 14 tRNA(His), cytoplasmic + 17 tRNA(Tyr), cytoplasmic + 36 tRNA(Ala), cytoplasmic + 25 tRNA(Asn), cytoplasmic + 16 tRNA(Gln), cytoplasmic + 34 tRNA(Gly), cytoplasmic + 32 tRNA(Lys), cytoplasmic + 22 tRNA(Phe), cytoplasmic + 21 tRNA(Pro), cytoplasmic + 28 tRNA(Ser), cytoplasmic + 24 tRNA(Thr), cytoplasmic + 27 tRNA(Asp), cytoplasmic + KLMA 20831 peptide + 14 s_1583 + 25 s_1591  (cytoplasm)

15052. r_KLMA_20832_peptide_translation
   459 ATP + 918 H2O + 459 GTP + 15 Val-tRNA(Val) + 17 Ile-tRNA(Ile) + 26 Leu-tRNA(Leu) + 2 Trp-tRNA(Trp) + 6 Met-tRNA(Met) + 4 Cys-tRNA(Cys) + 6 His-tRNA(His) + 4 Tyr-tRNA(Tyr) + 8 Ala-tRNA(Ala) + 8 Asn-tRNA(Asn) + 5 Gln-tRNA(Gln) + 18 Gly-tRNA(Gly) + 16 Lys-tRNA(Lys) + 11 Phe-tRNA(Phe) + 11 Pro-tRNA(Pro) + 12 Ser-tRNA(Ser) + 23 Thr-tRNA(Thr) + 16 Asp-tRNA(Asp) + 7 s_0428 + 14 s_0748 -> 918 H+ + 459 ADP + 918 phosphate + 459 GDP + 15 tRNA(Val), cytoplasmic + 17 tRNA(Ile), cytoplasmic + 26 tRNA(Leu), cytoplasmic + 2 tRNA(Trp), cytoplasmic + 6 tRNA(Met), cytoplasmic + 4 tRNA(Cys), cytoplasmic + 6 tRNA(His), cytoplasmic + 4 tRNA(Tyr), cytoplasmic + 8 tRNA(Ala), cytoplasmic + 8 tRNA(Asn), cytoplasmic + 5 tRNA(Gln), cytoplasmic + 18 tRNA(Gly), cytoplasmic + 16 tRNA(Lys), cytoplasmic + 11 tRNA(Phe), cytoplasmic + 11 tRNA(Pro), cytoplasmic + 12 tRNA(Ser), cytoplasmic + 23 tRNA(Thr), cytoplasmic + 16 tRNA(Asp), cytoplasmic + KLMA 20832 peptide + 7 s_1583 + 14 s_1591  (cytoplasm)

15053. r_KLMA_20833_peptide_translation
   1073 ATP + 2146 H2O + 1073 GTP + 45 Val-tRNA(Val) + 37 Ile-tRNA(Ile) + 59 Leu-tRNA(Leu) + 11 Trp-tRNA(Trp) + 18 Met-tRNA(Met) + 10 Cys-tRNA(Cys) + 10 His-tRNA(His) + 18 Tyr-tRNA(Tyr) + 45 Ala-tRNA(Ala) + 16 Asn-tRNA(Asn) + 10 Gln-tRNA(Gln) + 33 Gly-tRNA(Gly) + 21 Lys-tRNA(Lys) + 31 Phe-tRNA(Phe) + 18 Pro-tRNA(Pro) + 68 Ser-tRNA(Ser) + 32 Thr-tRNA(Thr) + 14 Asp-tRNA(Asp) + 20 s_0428 + 20 s_0748 -> 2146 H+ + 1073 ADP + 2146 phosphate + 1073 GDP + 45 tRNA(Val), cytoplasmic + 37 tRNA(Ile), cytoplasmic + 59 tRNA(Leu), cytoplasmic + 11 tRNA(Trp), cytoplasmic + 18 tRNA(Met), cytoplasmic + 10 tRNA(Cys), cytoplasmic + 10 tRNA(His), cytoplasmic + 18 tRNA(Tyr), cytoplasmic + 45 tRNA(Ala), cytoplasmic + 16 tRNA(Asn), cytoplasmic + 10 tRNA(Gln), cytoplasmic + 33 tRNA(Gly), cytoplasmic + 21 tRNA(Lys), cytoplasmic + 31 tRNA(Phe), cytoplasmic + 18 tRNA(Pro), cytoplasmic + 68 tRNA(Ser), cytoplasmic + 32 tRNA(Thr), cytoplasmic + 14 tRNA(Asp), cytoplasmic + KLMA 20833 peptide + 20 s_1583 + 20 s_1591  (cytoplasm)

15054. r_KLMA_20834_peptide_translation
   1109 ATP + 2218 H2O + 1109 GTP + 28 Val-tRNA(Val) + 46 Ile-tRNA(Ile) + 53 Leu-tRNA(Leu) + 4 Trp-tRNA(Trp) + 13 Met-tRNA(Met) + 7 Cys-tRNA(Cys) + 10 His-tRNA(His) + 21 Tyr-tRNA(Tyr) + 34 Ala-tRNA(Ala) + 19 Asn-tRNA(Asn) + 17 Gln-tRNA(Gln) + 39 Gly-tRNA(Gly) + 38 Lys-tRNA(Lys) + 24 Phe-tRNA(Phe) + 45 Pro-tRNA(Pro) + 40 Ser-tRNA(Ser) + 33 Thr-tRNA(Thr) + 36 Asp-tRNA(Asp) + 12 s_0428 + 35 s_0748 -> 2218 H+ + 1109 ADP + 2218 phosphate + 1109 GDP + 28 tRNA(Val), cytoplasmic + 46 tRNA(Ile), cytoplasmic + 53 tRNA(Leu), cytoplasmic + 4 tRNA(Trp), cytoplasmic + 13 tRNA(Met), cytoplasmic + 7 tRNA(Cys), cytoplasmic + 10 tRNA(His), cytoplasmic + 21 tRNA(Tyr), cytoplasmic + 34 tRNA(Ala), cytoplasmic + 19 tRNA(Asn), cytoplasmic + 17 tRNA(Gln), cytoplasmic + 39 tRNA(Gly), cytoplasmic + 38 tRNA(Lys), cytoplasmic + 24 tRNA(Phe), cytoplasmic + 45 tRNA(Pro), cytoplasmic + 40 tRNA(Ser), cytoplasmic + 33 tRNA(Thr), cytoplasmic + 36 tRNA(Asp), cytoplasmic + KLMA 20834 peptide + 12 s_1583 + 35 s_1591  (cytoplasm)

15055. r_KLMA_30001_peptide_translation
   1137 ATP + 2274 H2O + 1137 GTP + 56 Val-tRNA(Val) + 41 Ile-tRNA(Ile) + 58 Leu-tRNA(Leu) + 4 Trp-tRNA(Trp) + 22 Met-tRNA(Met) + 10 Cys-tRNA(Cys) + 7 His-tRNA(His) + 21 Tyr-tRNA(Tyr) + 56 Ala-tRNA(Ala) + 20 Asn-tRNA(Asn) + 17 Gln-tRNA(Gln) + 49 Gly-tRNA(Gly) + 28 Lys-tRNA(Lys) + 39 Phe-tRNA(Phe) + 15 Pro-tRNA(Pro) + 49 Ser-tRNA(Ser) + 25 Thr-tRNA(Thr) + 13 Asp-tRNA(Asp) + 13 s_0428 + 25 s_0748 -> 2274 H+ + 1137 ADP + 2274 phosphate + 1137 GDP + 56 tRNA(Val), cytoplasmic + 41 tRNA(Ile), cytoplasmic + 58 tRNA(Leu), cytoplasmic + 4 tRNA(Trp), cytoplasmic + 22 tRNA(Met), cytoplasmic + 10 tRNA(Cys), cytoplasmic + 7 tRNA(His), cytoplasmic + 21 tRNA(Tyr), cytoplasmic + 56 tRNA(Ala), cytoplasmic + 20 tRNA(Asn), cytoplasmic + 17 tRNA(Gln), cytoplasmic + 49 tRNA(Gly), cytoplasmic + 28 tRNA(Lys), cytoplasmic + 39 tRNA(Phe), cytoplasmic + 15 tRNA(Pro), cytoplasmic + 49 tRNA(Ser), cytoplasmic + 25 tRNA(Thr), cytoplasmic + 13 tRNA(Asp), cytoplasmic + KLMA 30001 peptide + 13 s_1583 + 25 s_1591  (cytoplasm)

15056. r_KLMA_30009_peptide_translation
   2053 ATP + 4106 H2O + 2053 GTP + 74 Val-tRNA(Val) + 54 Ile-tRNA(Ile) + 75 Leu-tRNA(Leu) + 19 Trp-tRNA(Trp) + 10 Met-tRNA(Met) + 7 Cys-tRNA(Cys) + 37 His-tRNA(His) + 54 Tyr-tRNA(Tyr) + 49 Ala-tRNA(Ala) + 58 Asn-tRNA(Asn) + 28 Gln-tRNA(Gln) + 68 Gly-tRNA(Gly) + 82 Lys-tRNA(Lys) + 58 Phe-tRNA(Phe) + 51 Pro-tRNA(Pro) + 62 Ser-tRNA(Ser) + 49 Thr-tRNA(Thr) + 75 Asp-tRNA(Asp) + 34 s_0428 + 82 s_0748 -> 4106 H+ + 2053 ADP + 4106 phosphate + 2053 GDP + 74 tRNA(Val), cytoplasmic + 54 tRNA(Ile), cytoplasmic + 75 tRNA(Leu), cytoplasmic + 19 tRNA(Trp), cytoplasmic + 10 tRNA(Met), cytoplasmic + 7 tRNA(Cys), cytoplasmic + 37 tRNA(His), cytoplasmic + 54 tRNA(Tyr), cytoplasmic + 49 tRNA(Ala), cytoplasmic + 58 tRNA(Asn), cytoplasmic + 28 tRNA(Gln), cytoplasmic + 68 tRNA(Gly), cytoplasmic + 82 tRNA(Lys), cytoplasmic + 58 tRNA(Phe), cytoplasmic + 51 tRNA(Pro), cytoplasmic + 62 tRNA(Ser), cytoplasmic + 49 tRNA(Thr), cytoplasmic + 75 tRNA(Asp), cytoplasmic + KLMA 30009 peptide + 34 s_1583 + 82 s_1591  (cytoplasm)

15057. r_KLMA_30010_peptide_translation
   1177 ATP + 2354 H2O + 1177 GTP + 43 Val-tRNA(Val) + 37 Ile-tRNA(Ile) + 58 Leu-tRNA(Leu) + 8 Trp-tRNA(Trp) + 19 Met-tRNA(Met) + 9 Cys-tRNA(Cys) + 9 His-tRNA(His) + 27 Tyr-tRNA(Tyr) + 49 Ala-tRNA(Ala) + 28 Asn-tRNA(Asn) + 16 Gln-tRNA(Gln) + 43 Gly-tRNA(Gly) + 32 Lys-tRNA(Lys) + 39 Phe-tRNA(Phe) + 19 Pro-tRNA(Pro) + 49 Ser-tRNA(Ser) + 30 Thr-tRNA(Thr) + 20 Asp-tRNA(Asp) + 22 s_0428 + 31 s_0748 -> 2354 H+ + 1177 ADP + 2354 phosphate + 1177 GDP + 43 tRNA(Val), cytoplasmic + 37 tRNA(Ile), cytoplasmic + 58 tRNA(Leu), cytoplasmic + 8 tRNA(Trp), cytoplasmic + 19 tRNA(Met), cytoplasmic + 9 tRNA(Cys), cytoplasmic + 9 tRNA(His), cytoplasmic + 27 tRNA(Tyr), cytoplasmic + 49 tRNA(Ala), cytoplasmic + 28 tRNA(Asn), cytoplasmic + 16 tRNA(Gln), cytoplasmic + 43 tRNA(Gly), cytoplasmic + 32 tRNA(Lys), cytoplasmic + 39 tRNA(Phe), cytoplasmic + 19 tRNA(Pro), cytoplasmic + 49 tRNA(Ser), cytoplasmic + 30 tRNA(Thr), cytoplasmic + 20 tRNA(Asp), cytoplasmic + KLMA 30010 peptide + 22 s_1583 + 31 s_1591  (cytoplasm)

15058. r_KLMA_30011_peptide_translation
   1693 ATP + 3386 H2O + 1693 GTP + 69 Val-tRNA(Val) + 45 Ile-tRNA(Ile) + 72 Leu-tRNA(Leu) + 11 Trp-tRNA(Trp) + 12 Met-tRNA(Met) + 5 Cys-tRNA(Cys) + 13 His-tRNA(His) + 30 Tyr-tRNA(Tyr) + 55 Ala-tRNA(Ala) + 48 Asn-tRNA(Asn) + 20 Gln-tRNA(Gln) + 73 Gly-tRNA(Gly) + 68 Lys-tRNA(Lys) + 41 Phe-tRNA(Phe) + 32 Pro-tRNA(Pro) + 60 Ser-tRNA(Ser) + 41 Thr-tRNA(Thr) + 54 Asp-tRNA(Asp) + 31 s_0428 + 66 s_0748 -> 3386 H+ + 1693 ADP + 3386 phosphate + 1693 GDP + 69 tRNA(Val), cytoplasmic + 45 tRNA(Ile), cytoplasmic + 72 tRNA(Leu), cytoplasmic + 11 tRNA(Trp), cytoplasmic + 12 tRNA(Met), cytoplasmic + 5 tRNA(Cys), cytoplasmic + 13 tRNA(His), cytoplasmic + 30 tRNA(Tyr), cytoplasmic + 55 tRNA(Ala), cytoplasmic + 48 tRNA(Asn), cytoplasmic + 20 tRNA(Gln), cytoplasmic + 73 tRNA(Gly), cytoplasmic + 68 tRNA(Lys), cytoplasmic + 41 tRNA(Phe), cytoplasmic + 32 tRNA(Pro), cytoplasmic + 60 tRNA(Ser), cytoplasmic + 41 tRNA(Thr), cytoplasmic + 54 tRNA(Asp), cytoplasmic + KLMA 30011 peptide + 31 s_1583 + 66 s_1591  (cytoplasm)

15059. r_KLMA_30013_peptide_translation
   1129 ATP + 2258 H2O + 1129 GTP + 35 Val-tRNA(Val) + 30 Ile-tRNA(Ile) + 62 Leu-tRNA(Leu) + 5 Trp-tRNA(Trp) + 14 Met-tRNA(Met) + 4 Cys-tRNA(Cys) + 13 His-tRNA(His) + 20 Tyr-tRNA(Tyr) + 38 Ala-tRNA(Ala) + 30 Asn-tRNA(Asn) + 21 Gln-tRNA(Gln) + 36 Gly-tRNA(Gly) + 49 Lys-tRNA(Lys) + 26 Phe-tRNA(Phe) + 21 Pro-tRNA(Pro) + 34 Ser-tRNA(Ser) + 30 Thr-tRNA(Thr) + 31 Asp-tRNA(Asp) + 24 s_0428 + 41 s_0748 -> 2258 H+ + 1129 ADP + 2258 phosphate + 1129 GDP + 35 tRNA(Val), cytoplasmic + 30 tRNA(Ile), cytoplasmic + 62 tRNA(Leu), cytoplasmic + 5 tRNA(Trp), cytoplasmic + 14 tRNA(Met), cytoplasmic + 4 tRNA(Cys), cytoplasmic + 13 tRNA(His), cytoplasmic + 20 tRNA(Tyr), cytoplasmic + 38 tRNA(Ala), cytoplasmic + 30 tRNA(Asn), cytoplasmic + 21 tRNA(Gln), cytoplasmic + 36 tRNA(Gly), cytoplasmic + 49 tRNA(Lys), cytoplasmic + 26 tRNA(Phe), cytoplasmic + 21 tRNA(Pro), cytoplasmic + 34 tRNA(Ser), cytoplasmic + 30 tRNA(Thr), cytoplasmic + 31 tRNA(Asp), cytoplasmic + KLMA 30013 peptide + 24 s_1583 + 41 s_1591  (cytoplasm)

15060. r_KLMA_30016_peptide_translation
   621 ATP + 1242 H2O + 621 GTP + 18 Val-tRNA(Val) + 25 Ile-tRNA(Ile) + 28 Leu-tRNA(Leu) + 6 Trp-tRNA(Trp) + 3 Met-tRNA(Met) + Cys-tRNA(Cys) + 5 His-tRNA(His) + 9 Tyr-tRNA(Tyr) + 22 Ala-tRNA(Ala) + 19 Asn-tRNA(Asn) + 10 Gln-tRNA(Gln) + 19 Gly-tRNA(Gly) + 26 Lys-tRNA(Lys) + 9 Phe-tRNA(Phe) + 19 Pro-tRNA(Pro) + 19 Ser-tRNA(Ser) + 23 Thr-tRNA(Thr) + 20 Asp-tRNA(Asp) + 10 s_0428 + 19 s_0748 -> 1242 H+ + 621 ADP + 1242 phosphate + 621 GDP + 18 tRNA(Val), cytoplasmic + 25 tRNA(Ile), cytoplasmic + 28 tRNA(Leu), cytoplasmic + 6 tRNA(Trp), cytoplasmic + 3 tRNA(Met), cytoplasmic + tRNA(Cys), cytoplasmic + 5 tRNA(His), cytoplasmic + 9 tRNA(Tyr), cytoplasmic + 22 tRNA(Ala), cytoplasmic + 19 tRNA(Asn), cytoplasmic + 10 tRNA(Gln), cytoplasmic + 19 tRNA(Gly), cytoplasmic + 26 tRNA(Lys), cytoplasmic + 9 tRNA(Phe), cytoplasmic + 19 tRNA(Pro), cytoplasmic + 19 tRNA(Ser), cytoplasmic + 23 tRNA(Thr), cytoplasmic + 20 tRNA(Asp), cytoplasmic + KLMA 30016 peptide + 10 s_1583 + 19 s_1591  (cytoplasm)

15061. r_KLMA_30017_peptide_translation
   1141 ATP + 2282 H2O + 1141 GTP + 45 Val-tRNA(Val) + 61 Ile-tRNA(Ile) + 43 Leu-tRNA(Leu) + 11 Trp-tRNA(Trp) + 16 Met-tRNA(Met) + 12 Cys-tRNA(Cys) + 10 His-tRNA(His) + 24 Tyr-tRNA(Tyr) + 45 Ala-tRNA(Ala) + 23 Asn-tRNA(Asn) + 12 Gln-tRNA(Gln) + 41 Gly-tRNA(Gly) + 20 Lys-tRNA(Lys) + 41 Phe-tRNA(Phe) + 24 Pro-tRNA(Pro) + 48 Ser-tRNA(Ser) + 34 Thr-tRNA(Thr) + 16 Asp-tRNA(Asp) + 22 s_0428 + 22 s_0748 -> 2282 H+ + 1141 ADP + 2282 phosphate + 1141 GDP + 45 tRNA(Val), cytoplasmic + 61 tRNA(Ile), cytoplasmic + 43 tRNA(Leu), cytoplasmic + 11 tRNA(Trp), cytoplasmic + 16 tRNA(Met), cytoplasmic + 12 tRNA(Cys), cytoplasmic + 10 tRNA(His), cytoplasmic + 24 tRNA(Tyr), cytoplasmic + 45 tRNA(Ala), cytoplasmic + 23 tRNA(Asn), cytoplasmic + 12 tRNA(Gln), cytoplasmic + 41 tRNA(Gly), cytoplasmic + 20 tRNA(Lys), cytoplasmic + 41 tRNA(Phe), cytoplasmic + 24 tRNA(Pro), cytoplasmic + 48 tRNA(Ser), cytoplasmic + 34 tRNA(Thr), cytoplasmic + 16 tRNA(Asp), cytoplasmic + KLMA 30017 peptide + 22 s_1583 + 22 s_1591  (cytoplasm)